Streptomycin biosynthesis - Mycobacterium tuberculosis variant bovis BCG Pasteur 1173P2
KEGG pathway mbb00521
Organism: Mycobacterium tuberculosis variant bovis BCG Pasteur 1173P2 (Prokaryotes > Bacteria > Actinomycetota > Mycobacterium)
Derived from the reference map by orthology, which does not show that the pathway is active here.
Class: Metabolism > Biosynthesis of other secondary metabolites

[dTDP-L-Rha biosynthesis, Glc-1P => dTDP-L-Rha (module M00793, complete in this genome)]
1) D-Glucose 1-phosphate => dTDP-glucose. dTTP + D-Glucose 1-phosphate <=> Diphosphate + dTDP-glucose (R02328, EC 2.7.7.24). Catalysed by glucose-1-phosphate thymidylyltransferase: rmlA (BCG_0373).
2) dTDP-glucose => dTDP-4-oxo-6-deoxy-D-glucose. dTDP-glucose <=> dTDP-4-oxo-6-deoxy-D-glucose + H2O (R06513, EC 4.2.1.46). Catalysed by dTDP-glucose 4,6-dehydratase: rmlB1 (BCG_3529), rfbB (BCG_3846).
3) dTDP-4-oxo-6-deoxy-D-glucose <=> dTDP-4-dehydro-beta-L-rhamnose (R06514, EC 5.1.3.13). Catalysed by dTDP-4-dehydrorhamnose 3,5-epimerase: rmlC (BCG_3530).
4) dTDP-4-dehydro-beta-L-rhamnose => dTDP-L-rhamnose. dTDP-L-rhamnose + NADP+ <=> dTDP-4-dehydro-beta-L-rhamnose + NADPH + H+ (R02777, EC 1.1.1.133). Catalysed by dTDP-4-dehydrorhamnose reductase: rmld (BCG_3295c).

[Further reactions]
* D-Glucose 1-phosphate <=> D-Glucose 6-phosphate (R08639, EC 5.4.2.2). Catalysed by phosphoglucomutase: pgmA (BCG_3093c).
* D-Glucose 6-phosphate <=> 1D-myo-Inositol 3-phosphate (R07324, EC 5.5.1.4). Catalysed by myo-inositol-1-phosphate synthase: ino1 (BCG_0077c).
* 1D-myo-Inositol 3-phosphate => myo-Inositol. 1D-myo-Inositol 3-phosphate + H2O <=> myo-Inositol + Orthophosphate (R01187, EC 3.1.3.25). Catalysed by myo-inositol-1(or 4)-monophosphatase: impA (BCG_1642), suhB (BCG_2714c).
* D-Glucose => D-Glucose 6-phosphate. ATP + D-Glucose <=> ADP + D-Glucose 6-phosphate (R00299, EC 2.7.1.2). Catalysed by glucokinase: BCG_0699.

[Modules complete in this genome]
* dTDP-L-Rha biosynthesis, Glc-1P => dTDP-L-Rha (M00793)
